Reactions with no subsystem in Staphylococcus epidermidis A487
Subsystem of AGORA2 Staphylococcus epidermidis A487, a genome-scale metabolic model of Staphylococcus epidermidis A487, version 2.01. It holds 16 reactions and 22 genes.

reaction | equation | compartment | EC | gene rule | PMID
ATPS4: ATP synthase (four protons for one ATP) | ADP [cytosol] + 4 H+ [extracellular space] + phosphate [cytosol] → ATP [cytosol] + H2O [cytosol] + 3 H+ [cytosol] | several | 3.6.3.14 | SEA486_RS07810 and SEA486_RS07805 and unknown gene and SEA486_RS07825 and unknown genes and SEA486_RS07815 and SEA486_RS07820 | -
CYTBD: cytochrome oxidase bd (ubiquinol-8: 2 protons) | 2 H+ [cytosol] + 0.5 O2 [cytosol] + Ubiquinol-8 [cytosol] → H2O [cytosol] + 2 H+ [extracellular space] + Ubiquinone-8 [cytosol] | several | 1.10.3.14 | 904143.3.641_17.peg or 904143.3.642_19.peg | -
HYD1: hydrogenase (ubiquinone-8: 2 protons) | Hydrogen [cytosol] + 2 H+ [cytosol] + Ubiquinone-8 [cytosol] → 2 H+ [extracellular space] + Ubiquinol-8 [cytosol] | several | 1.12.99.6 | unknown genes and SEA486_RS03365 and unknown genes | -
NADH5: NADH dehydrogenase (ubiquinone-8 ) | H+ + NADH + Ubiquinone-8 → NAD+ + Ubiquinol-8 | cytosol | 1.6.5.3 | (SEA486_RS02530 or SEA486_RS02545) or SEA486_RS00425 | -
NADH6: NADH dehydrogenase (ubiquinone-8 & 3.5 protons) | 4.5 H+ [cytosol] + NADH [cytosol] + Ubiquinone-8 [cytosol] → 3.5 H+ [extracellular space] + NAD+ [cytosol] + Ubiquinol-8 [cytosol] | several | 1.6.5.3 | SEA486_RS10375 | -
NADH8: NADH dehydrogenase (demethylmenaquinone-8 & 2.8 protons) | 2-Demethylmenaquinone 8 [cytosol] + 3.8 H+ [cytosol] + NADH [cytosol] → 2-Demethylmenaquinol 8 [cytosol] + 2.8 H+ [extracellular space] + NAD+ [cytosol] | several | 1.6.5.3 | SEA486_RS10375 | -
NADH9: NADH dehydrogenase (demethylmenaquinone-8 & 0 protons) | 2-Demethylmenaquinone 8 + H+ + NADH → 2-Demethylmenaquinol 8 + NAD+ | cytosol | 1.6.5.3 | (SEA486_RS02545 or SEA486_RS02530) or SEA486_RS00425 | -
NO3R1: Nitrate reductase (Ubiquinol-8) | 2 H+ [cytosol] + Nitrate [cytosol] + Ubiquinol-8 [cytosol] → H2O [cytosol] + 2 H+ [extracellular space] + Nitrite [cytosol] + Ubiquinone-8 [cytosol] | several | 1.7.99.4 | 904143.3.1788_3.peg or 904143.3.1789_4.peg or 904143.3.1790_2.peg or 904143.3.1791_1.peg | -
NTRIR2x: nitrite Reductase (NADH) | 5 H+ + 3 NADH + Nitrite → 2 H2O + 3 NAD+ + Ammonium | cytosol | 1.7.1.15 | 904143.3.1793_52.peg or 904143.3.1794_49.peg | -
NTRIR2y: Nitrite reductase (NADP) | 5 H+ + 3 NADPH + Nitrite → 2 H2O + 3 NADP+ + Ammonium | cytosol | 1.7.1.4 | 904143.3.1793_52.peg or 904143.3.1794_49.peg | -
CYOmq: Cytochrome oxidase, proton pump (Menaquinol) | 4 H+ [cytosol] + Menaquinol 8 [cytosol] + 0.5 O2 [cytosol] → H2O [cytosol] + 4 H+ [extracellular space] + Menaquinone 8 [cytosol] | several | 1.10.3.12 | 904143.3.613_10.peg or 904143.3.614_9.peg or 904143.3.615_11.peg or 904143.3.616_12.peg | -
NADH10: NADH dehydrogenase (menaquinone-8 & 0 protons) | H+ + Menaquinone 8 + NADH → Menaquinol 8 + NAD+ | cytosol | 1.6.5.3 | (SEA486_RS02530 or SEA486_RS02545) or SEA486_RS00425 | -
CYTBD2: cytochrome oxidase bd (menaquinol-8: 2 protons) | 2 H+ [cytosol] + Menaquinol 8 [cytosol] + 0.5 O2 [cytosol] → H2O [cytosol] + 2 H+ [extracellular space] + Menaquinone 8 [cytosol] | several | 1.10.3.12 | 904143.3.641_17.peg or 904143.3.642_19.peg | -
NADH7: NADH dehydrogenase (menaquinone-8 & 2 protons) | 3 H+ [cytosol] + Menaquinone 8 [cytosol] + NADH [cytosol] → 2 H+ [extracellular space] + Menaquinol 8 [cytosol] + NAD+ [cytosol] | several | 1.6.5.3 | SEA486_RS10375 | -
NO3R2: Nitrate reductase (Menaquinol-8) | 2 H+ [cytosol] + Menaquinol 8 [cytosol] + Nitrate [cytosol] → H2O [cytosol] + 2 H+ [extracellular space] + Menaquinone 8 [cytosol] + Nitrite [cytosol] | several | 1.7.99.4 | 904143.3.1788_3.peg or 904143.3.1789_4.peg or 904143.3.1790_2.peg or 904143.3.1791_1.peg | -
bio1 | 0.0079397 10-Formyltetrahydrofolate + 0.0079397 2-Demethylmenaquinone 8 + 0.0079397 5-Methyltetrahydrofolate + 0.0079397 acyl carrier protein + 0.0018061 Peptidoglycan polymer (n subunits) + 0.0079397 Adenosylcobalamin + 0.0018061 Anteisoheptadecanoyllipoteichoic acid (n=24), linked, unsubstituted + 0.0018061 Anteisoheptadecanoyllipoteichoic acid (n=24), linked, N-acetyl-D-glucosamine + 0.0018061 Anteisoheptadecanoyllipoteichoic acid (n=24), linked, D-alanine substituted + 0.0018061 Anteisoheptadecanoyllipoteichoic acid (n=24), linked, glucose substituted + 0.26756 L-alanine + 0.0079397 S-Adenosyl-L-methionine + 0.1934 L-arginine + 0.14833 L-asparagine + 0.14833 L-aspartate + 41.2914 ATP + 0.0079397 calcium(2+) + 0.0079397 Chloride + 0.0085871 cardiolipin (tetraoctadecanoyl, n-C18:0) + 0.0085871 cardiolipin (14-methyl-hexadecanoyl, anteiso-C17) + 0.0085871 cardiolipin (15-methyl-hexadecanoyl, iso-C17) + 0.0079397 CoA + 0.0079397 Co2+ + 0.026124 CTP + 0.0079397 Cu2+ + 0.056954 L-cysteine + 0.018143 dATP + 0.0087354 dCTP + 0.0087354 dGTP + DNA replication + 0.018143 dTTP + 0.0079397 FAD + 0.0079397 Fe2+ + 0.0079397 Fe3+ + 0.261 L-glutamine + 0.261 L-glutamate + 0.40933 Glycine + 0.0018061 glycerol teichoic acid (n=45), linked, unsubstituted + 0.0018061 glycerol teichoic acid (n=45), linked, D-ala substituted + 0.0018061 glycerol teichoic acid (n=45), linked, glucose substituted + 0.0079397 Reduced glutathione + 0.042403 GTP + 41.257 H+ + 0.081948 L-histidine + 0.0018061 Isoheptadecanoyllipoteichoic acid (n=24), linked, unsubstituted + 0.0018061 Isoheptadecanoyllipoteichoic acid (n=24), linked, N-acetyl-D-glucosamine + 0.0018061 Isoheptadecanoyllipoteichoic acid (n=24), linked, D-alanine substituted + 0.0018061 Isoheptadecanoyllipoteichoic acid (n=24), linked, glucose substituted + 0.27043 L-isoleucine + 0.0079397 potassium + 0.34746 L-leucine + 0.3237 L-lysine + 0.1135 L-methionine + 0.0079397 magnesium + 0.0079397 Mn2+ + 0.0079397 Menaquinone 8 + 0.0079397 NAD+ + 0.0079397 NADP+ + 0.0085871 phosphatidylethanolamine (dioctadecanoyl, n-C18:0) + 0.0085871 Phosphatidylethanolamine (14-methyl-hexadecanoyl, anteiso-C17) + 0.0085871 Phosphatidylethanolamine (15-methyl-hexadecanoyl, iso-C17) + 0.0085871 Phosphatidylglycerol (dioctadecanoyl, n-C18:0) + 0.0085871 Phosphatidylglycerol (14-methyl-hexadecanoyl, anteiso-C17) + 0.0085871 Phosphatidylglycerol (15-methyl-hexadecanoyl, iso-C17) + 0.17619 L-phenylalanine + 0.0079397 Protoheme + 0.16103 L-proline + Protein biosynthesis + 0.0079397 Putrescine + 0.0079397 Pyridoxal 5-phosphate + 0.0079397 Ubiquinone-8 + 0.0079397 Riboflavin + RNA transcription + 0.21675 L-serine + 0.0079397 Siroheme + 0.0079397 sulfate + 0.0079397 Spermidine + 0.0018061 Stearoyllipoteichoic acid (n=24), linked, unsubstituted + 0.0018061 Stearoyllipoteichoic acid (n=24), linked, N-acetyl-D-glucosamine + 0.0018061 Stearoyllipoteichoic acid (n=24), linked, D-alanine substituted + 0.0018061 Stearoyllipoteichoic acid (n=24), linked, glucose substituted + 0.0018061 minor teichoic acid (acetylgalactosamine glucose phosphate, n=30) + 0.0079397 5,6,7,8-Tetrahydrofolate + 0.0079397 Thiamine diphosphate + 0.18684 L-threonine + 0.054496 L-tryptophan + 0.11104 L-tyrosine + 0.0018061 Undecaprenyl diphosphate + 0.028225 UTP + 0.30772 L-valine + 0.0079397 Zinc → 0.0072242 Peptidoglycan polymer (n-1 subunits) + 41.257 ADP + 0.0079397 apoprotein + Produced biomass + 0.0079397 Cobinamide + 0.0079397 5,6-Dimethylbenzimidazole + 45.354 H2O + 41.2491 phosphate + 0.1849 Diphosphate | cytosol | - | - | -

Genes: SEA486_RS07810, SEA486_RS07805, SEA486_RS07825, SEA486_RS07815, SEA486_RS07820, 904143.3.613_10.peg, 904143.3.614_9.peg, 904143.3.615_11.peg, 904143.3.616_12.peg, 904143.3.641_17.peg, 904143.3.642_19.peg, SEA486_RS03365, SEA486_RS02530, SEA486_RS02545, SEA486_RS00425, SEA486_RS10375, 904143.3.1788_3.peg, 904143.3.1789_4.peg, 904143.3.1790_2.peg, 904143.3.1791_1.peg, 904143.3.1793_52.peg, 904143.3.1794_49.peg